# Cardiolipin Biosynthesis CL(18:1(11Z)/18:1(11Z)/22:6(4Z,7Z,10Z,13Z,16Z,19Z)/22:5(7Z,10Z,13Z,16Z,19Z)) (SMP0028604, PW029481)

Organism: Homo sapiens
Category: Metabolic

## Description
Cardiolipin (CL) is an important component of the inner mitochondrial membrane where it constitutes about 20% of the total lipid composition. It is essential for the optimal function of numerous enzymes that are involved in mitochondrial energy metabolism. (Wikipedia) Cardiolipin biosynthesis occurs mainly in the mitochondria, but there also exists an alternative synthesis route for CDP-diacylglycerol that takes place in the endoplasmic reticulum. This second route may supplement this pathway. All membrane-localized enzymes are coloured dark green in the image. First, dihydroxyacetone phosphate (or glycerone phosphate) from glycolysis is used by the cytosolic enzyme glycerol-3-phosphate dehydrogenase [NAD(+)] to synthesize sn-glycerol 3-phosphate. Second, the mitochondrial outer membrane enzyme glycerol-3-phosphate acyltransferase esterifies an acyl-group to the sn-1 position of sn-glycerol 3-phosphate to form 1-acyl-sn-glycerol 3-phosphate (lysophosphatidic acid or LPA). Third, the enzyme 1-acyl-sn-glycerol-3-phosphate acyltransferase converts LPA into phosphatidic acid (PA or 1,2-diacyl-sn-glycerol 3-phosphate) by esterifying an acyl-group to the sn-2 position of the glycerol backbone. PA is then transferred to the inner mitochondrial membrane to continue cardiolipin synthesis. Fourth, magnesium-dependent phosphatidate cytidylyltransferase catalyzes the conversion of PA into CDP-diacylglycerol. Fifth, CDP-diacylglycerol--glycerol-3-phosphate 3-phosphatidyltransferase synthesizes phosphatidylglycerophosphate (PGP). Sixth, phosphatidylglycerophosphatase and protein-tyrosine phosphatase dephosphorylates PGP to form phosphatidylglycerol (PG). Last, cardiolipin synthase catalyzes the synthesis of cardiolipin by transferring a phosphatidyl group from a second CDP-diacylglycerol to PG. It requires a divalent metal cation cofactor.

## Reactions and transport
1. NADH + Dihydroxyacetone phosphate + Hydrogen Ion => NAD + Glycerol 3-phosphate; enzyme: Glycerol-3-phosphate dehydrogenase [NAD(+)], cytoplasmic (GPD1)
2. Glycerol 3-phosphate + cis-Vaccenoyl-CoA => Coenzyme A + LPA(18:1(11Z)/0:0); enzyme: Glycerol-3-phosphate acyltransferase 1, mitochondrial (GPAM)
3. LPA(18:1(11Z)/0:0) + cis-Vaccenoyl-CoA => Coenzyme A + PA(18:1(11Z)/18:1(11Z)); enzyme: 1-acyl-sn-glycerol-3-phosphate acyltransferase epsilon (AGPAT5)
4. Cytidine triphosphate + PA(18:1(11Z)/18:1(11Z)) => Pyrophosphate + CDP-DG(18:1(11Z)/18:1(11Z)); enzyme: Phosphatidate cytidylyltransferase 2 (CDS2); EC 2.7.7.41
5. CDP-DG(18:1(11Z)/18:1(11Z)) + Glycerol 3-phosphate => Cytidine monophosphate + PGP(18:1(11Z)/18:1(11Z)); enzyme: CDP-diacylglycerol--glycerol-3-phosphate 3-phosphatidyltransferase, mitochondrial (PGS1); EC 2.7.8.5
6. Water + PGP(18:1(11Z)/18:1(11Z)) => Phosphate + PG(18:1(11Z)/18:1(11Z)); enzyme: Phosphatidylglycerophosphatase and protein-tyrosine phosphatase 1 (PTPMT1)
7. PG(18:1(11Z)/18:1(11Z)) + CDP-DG(22:6(4Z,7Z,10Z,13Z,16Z,19Z)/22:5(7Z,10Z,13Z,16Z,19Z)) => Cytidine monophosphate + CL(18:1(11Z)/18:1(11Z)/22:6(4Z,7Z,10Z,13Z,16Z,19Z)/22:5(7Z,10Z,13Z,16Z,19Z)); enzyme: Cardiolipin synthase (CRLS1)

## Linked pathways
Glycolysis via Dihydroxyacetone phosphate

## Proteins
Phosphatidate cytidylyltransferase 2 (CDS2, O95674); Cardiolipin synthase (CRLS1, Q9UJA2); CDP-diacylglycerol--glycerol-3-phosphate 3-phosphatidyltransferase, mitochondrial (PGS1, Q32NB8); Glycerol-3-phosphate acyltransferase 1, mitochondrial (GPAM, Q9HCL2); Glycerol-3-phosphate dehydrogenase [NAD(+)], cytoplasmic (GPD1, P21695); Phosphatidylglycerophosphatase and protein-tyrosine phosphatase 1 (PTPMT1, Q8WUK0); 1-acyl-sn-glycerol-3-phosphate acyltransferase epsilon (AGPAT5, Q9NUQ2)

## Metabolites
CDP-DG(18:1(11Z)/18:1(11Z)); CDP-DG(22:6(4Z,7Z,10Z,13Z,16Z,19Z)/22:5(7Z,10Z,13Z,16Z,19Z)); CL(18:1(11Z)/18:1(11Z)/22:6(4Z,7Z,10Z,13Z,16Z,19Z)/22:5(7Z,10Z,13Z,16Z,19Z)); Coenzyme A; Cytidine monophosphate; Cytidine triphosphate; Dihydroxyacetone phosphate; Glycerol 3-phosphate; Hydrogen Ion; LPA(18:1(11Z)/0:0); NAD; NADH; PA(18:1(11Z)/18:1(11Z)); PG(18:1(11Z)/18:1(11Z)); PGP(18:1(11Z)/18:1(11Z)); Phosphate; Pyrophosphate; Water; cis-Vaccenoyl-CoA

## References
PMID 16678169, PMID 21173190, PMID 22409430, PMID 18238778, PMID 16460752, PMID 24549054, PMID 7772607, PMID 14702039, PMID 17974005